A KEGG organism pathway
Organism: Buchnera aphidicola Bp (Baizongia pistaciae) (Prokaryotes > Bacteria > Enterobacteria > Buchnera)
Genes are placed on KEGG's reference pathway by orthology. The organism may not use every step.

[Genes]
dnaQ (bbp_230): putative DNA polymerase III epsilon chain [K02342; EC 2.7.7.7]
dnaE (bbp_220): DNA polymerase III alpha subunit [K02337; EC 2.7.7.7]
dnaX (bbp_425): DNA polymerase III subunit gamma [K02343; EC 2.7.7.7]
holB (bbp_324): DNA polymerase III delta' subunit [K02341; EC 2.7.7.7]
holA (bbp_396): DNA polymerase III delta subunit [K02340; EC 2.7.7.7]
dnaN (bbp_011): putative DNA polymerase III beta chain [K02338; EC 2.7.7.7]
dnaB (bbp_489): replicative DNA helicase [K02314; EC 5.6.2.3]
dnaG (bbp_053): DNA primase [K02316; EC 2.7.7.101]
ssb (bbp_488): single-strand binding protein [K03111]
rnhA (bbp_229): ribonuclease HI [K03469; EC 3.1.26.4]
lig (bbp_062): DNA ligase [K01972; EC 6.5.1.2]

This pathway is DNA replication - Buchnera aphidicola Bp (Baizongia pistaciae).
KEGG pathway bab03030
Class: Genetic Information Processing > Replication and repair
